A KEGG organism pathway
Organism: Vibrio parahaemolyticus O1:Kuk FDA_R31 (Prokaryotes > Bacteria > other Gammaproteobacteria > Vibrio)
Genes are placed on KEGG's reference pathway by orthology. The organism may not use every step.

[Interactions and regulation (reference wiring, genes placed by orthology)]
* Key: -> activation, -| inhibition, => induced expression, =| repressed expression, --- binding, -+- dissociation, ..> indirect effect, -/- lost interaction, ... state change.
* M634_14720 [ompU] -> beta-Lactam antibiotics
* beta-Lactam antibiotics -| mrcA; M634_05520 [mrdA]; M634_04165 [ftsI]; the complex of M634_07380 [acrB] group (M634_07380 [acrB], M634_02180 [acrB], M634_24170 [acrB], M634_20610 [acrB]) + M634_07375 [acrA] group (M634_07375 [acrA], M634_02185 [acrA], M634_20605 [acrA], M634_06735 [acrA]) + M634_04040 [tolC]
* beta-Lactam antibiotics -> M634_14175 [ampG]; oppB group (oppB, M634_08630 [oppA], M634_12650 [oppA], M634_18140 [oppA], M634_12640 [oppC], M634_08620 [oppC], M634_16935 [oppF]) (indirect effect)
* oppB group -> M634_04600 [nagZ] (indirect effect)
* M634_14175 [ampG] -> M634_04600 [nagZ] (indirect effect)
* M634_02190 [acrR] =| M634_07375 [acrA] group; M634_07380 [acrB] group
* M634_24140 [blaCARB-17] -| beta-Lactam antibiotics

[Genes]
* M634_14720: membrane protein [K08720]
* M634_14175: major facilitator transporter [K08218]
* M634_04600: beta-hexosaminidase [K01207; EC 3.2.1.52]
* M634_08630: peptide ABC transporter substrate-binding protein [K15580]
* M634_12650: peptide ABC transporter substrate-binding protein [K15580]
* M634_18140: peptide ABC transporter substrate-binding protein [K15580]
* oppB (M634_12645): peptide ABC transporter permease [K15581]
* oppB (M634_08625): peptide ABC transporter permease [K15581]
* M634_12640: peptide ABC transporter permease [K15582]
* M634_08620: peptide ABC transporter permease [K15582]
* M634_16935: peptide ABC transporter ATPase [K10823, K15583]
* M634_02190: TetR family transcriptional regulator [K18136]
* M634_07375: multidrug transporter [K03585]
* M634_02185: membrane protein [K03585]
* M634_20605: membrane protein [K03585]
* M634_06735: hemolysin D [K03585]
* M634_07380: multidrug transporter [K18138]
* M634_02180: transporter [K18138]
* M634_24170: transporter [K18138]
* M634_20610: transporter [K18138]
* M634_04040: membrane protein [K12340]
* mrcA (M634_00235): penicillin-binding protein 1a [K05366; EC 2.4.99.28, 3.4.16.4]
* M634_05520: penicillin-binding protein [K05515; EC 3.4.16.4]
* M634_04165: cell division protein FtsI [K03587; EC 3.4.16.4]
* M634_24140: beta-lactamase [K19217; EC 3.5.2.6]

This pathway is beta-Lactam resistance - Vibrio parahaemolyticus O1:Kuk FDA_R31.
KEGG pathway vpf01501
Class: Human Diseases > Drug resistance: antimicrobial
